Glycerolipid metabolism in Slackia heliotrinireducens DSM 20476
Subsystem of . (ModelSEED/MicrobiomeNotebooks), a genome-scale metabolic model of Slackia heliotrinireducens DSM 20476. It holds 4 reactions and 6 genes.
The model file names no subsystems; reactions are grouped by the subsystem or pathway that their identifiers have in BiGG, VMH, KEGG or MetaCyc, so a group may be only a fragment of its pathway.

1. glycerol:NAD+ 2-oxidoreductase (rxn00762_c0), EC 1.1.1.6
   NAD + Glycerol <=> NADH + H+ + Glycerone  (cytosol)
   Genes: LHPBBO_12495

2. ATP:glycerol 3-phosphotransferase (rxn00615_c0), EC 2.7.1.30
   ATP + Glycerol => ADP + H+ + Glycerol-3-phosphate  (cytosol)
   Genes: LHPBBO_01130

3. Glycerol:NAD+ oxidoreductase (rxn00763_c0), EC 1.1.1.-, 1.1.1.1, 1.1.1.21
   NAD + Glycerol <=> NADH + H+ + D-Glyceraldehyde  (cytosol)
   Genes: LHPBBO_11355 or LHPBBO_11800

4. D-Glyceraldehyde:NAD+ oxidoreductase (rxn01286_c0), EC 1.2.1.3
   H2O + NAD + D-Glyceraldehyde => NADH + 2 H+ + Glycerate  (cytosol)
   Genes: LHPBBO_09075 or LHPBBO_14000

Genes: LHPBBO_12495, LHPBBO_01130, LHPBBO_11355, LHPBBO_11800, LHPBBO_09075, LHPBBO_14000